# Phenazine biosynthesis - Burkholderia mallei BMQ
KEGG pathway bmaq00405
Organism: Burkholderia mallei BMQ (Prokaryotes > Bacteria > Betaproteobacteria > Burkholderia)
Projected from a reference pathway through KEGG orthologs, so not all of it need apply to this organism.
Class: Metabolism > Biosynthesis of other secondary metabolites

## Reactions
5-Methylphenazine-1-carboxylate => Pyocyanine. 5-Methylphenazine-1-carboxylate + NADH + Oxygen <=> Pyocyanine + NAD+ + CO2 + H2O (R11346, EC 1.14.13.218). Catalysed by 5-methylphenazine-1-carboxylate 1-monooxygenase: DM76_4054.
Chorismate => Anthranilate. Chorismate + L-Glutamine <=> Anthranilate + Pyruvate + L-Glutamate (R00986, EC 4.1.3.27). Catalysed by anthranilate synthase component I: trpE (DM76_4811); anthranilate synthase component II: DM76_4810.
Phenazine-1-carboxylate => 1-Hydroxyphenazine. Phenazine-1-carboxylate + NADH + Oxygen + H+ <=> 1-Hydroxyphenazine + NAD+ + CO2 + H2O (R11578, EC 1.14.13.218). Catalysed by 5-methylphenazine-1-carboxylate 1-monooxygenase: DM76_4054.
